AGORA2 Enterococcus faecium HF50203: Phenylalanine metabolism
Organism: Enterococcus faecium HF50203
11 reactions and 13 genes.

reaction | equation | compartment | EC | gene rule | PMID
DDPA: 3-deoxy-D-arabino-heptulosonate 7-phosphate synthetase | D-Erythrose 4-phosphate + Water + Phosphoenolpyruvate -> 2-Dehydro-3-deoxy-D-arabino-heptonate 7-phosphate + hydrogenphosphate | cytosol | 4.1.2.15 | SS9_RS11870 and unknown genes | -
DHQS: 3-dehydroquinate synthase | 2-Dehydro-3-deoxy-D-arabino-heptonate 7-phosphate -> 3-Dehydroquinate + hydrogenphosphate | cytosol | 4.2.3.4 | SS9_RS11865 | -
DHQTi: 3-dehydroquinate dehydratase, irreversible | 3-Dehydroquinate -> 3-Dehydroshikimate + Water | cytosol | 4.2.1.10 | SS9_RS12545 | -
SHK3Dr: shikimate dehydrogenase | 3-Dehydroshikimate + proton + Nicotinamide adenine dinucleotide phosphate - reduced <-> Nicotinamide adenine dinucleotide phosphate + Shikimate | cytosol | 1.1.1.25 | SS9_RS10815 | -
SHKK: shikimate kinase | ATP + Shikimate -> ADP + proton + Shikimate 5-phosphate | cytosol | 2.7.1.71 | 1157483.3.1759_1.peg | -
PSCVT: 3-phosphoshikimate 1-carboxyvinyltransferase | Phosphoenolpyruvate + Shikimate 5-phosphate <-> 5-O-(1-Carboxyvinyl)-3-phosphoshikimate + hydrogenphosphate | cytosol | 2.5.1.19 | 1157483.3.1760_6.peg | -
CHORS: chorismate synthase | 5-O-(1-Carboxyvinyl)-3-phosphoshikimate -> chorismate + hydrogenphosphate | cytosol | 4.2.3.5 | 1157483.3.1762_9.peg | -
CHORM: chorismate mutase | chorismate -> Prephenate | cytosol | 5.4.99.5 | 1157483.3.167_10.peg | -
LARGNAT: L-arogenate:2-oxoglutarate aminotransferase | L-Arogenate + Oxaloacetate <-> L-aspartate + Prephenate | cytosol | 2.6.1.57 | 1157483.3.2023_21.peg or 1157483.3.2172_21.peg or 1157483.3.2367_21.peg or 1157483.3.777_21.peg | -
PPNDH: prephenate dehydratase | proton + Prephenate -> Carbon dioxide + Water + keto-phenylpyruvate | cytosol | 4.2.1.51 | 1157483.3.1758_13.peg | -
PHETA1: Phenylalanine Transaminase | 2-Oxoglutarate + L-phenylalanine <-> L-glutamate + keto-phenylpyruvate | cytosol | 2.6.1.1, 2.6.1.42, 2.6.1.5, 2.6.1.57, 2.6.1.58, 2.6.1.9 | 1157483.3.2023_21.peg or 1157483.3.2172_21.peg or 1157483.3.2367_21.peg or 1157483.3.777_21.peg | -

Genes: 1157483.3.167_10.peg, 1157483.3.1762_9.peg, SS9_RS11870, SS9_RS11865, SS9_RS12545, 1157483.3.2023_21.peg, 1157483.3.2172_21.peg, 1157483.3.2367_21.peg, 1157483.3.777_21.peg, 1157483.3.1758_13.peg, 1157483.3.1760_6.peg, SS9_RS10815, 1157483.3.1759_1.peg